# Microbial metabolism in diverse environments - Mesoflavibacter sp. HG96
KEGG pathway mesq01120
Organism: Mesoflavibacter sp. HG96 (Prokaryotes > Bacteria > Bacteroidota > Mesoflavibacter)
Projected from a reference pathway through KEGG orthologs, so not all of it need apply to this organism.
Only part of this genome's gene assignments is listed here.
Class: Pathway map

Pentose phosphate pathway, non-oxidative phase, fructose-6P => ribose-5P (module M00007, complete in this genome):
Step 1: D-Fructose 6-phosphate + D-Glyceraldehyde 3-phosphate <=> D-Erythrose 4-phosphate + D-Xylulose 5-phosphate (R01067, EC 2.2.1.1). Catalysed by transketolase: C7H62_2015, C7H62_2016.
Step 2: D-Erythrose 4-phosphate + D-Fructose 6-phosphate <=> Sedoheptulose 7-phosphate + D-Glyceraldehyde 3-phosphate. Sedoheptulose 7-phosphate + D-Glyceraldehyde 3-phosphate <=> D-Erythrose 4-phosphate + D-Fructose 6-phosphate (R08575, EC 2.2.1.2). Catalysed by transaldolase: C7H62_2671.
Step 3: Sedoheptulose 7-phosphate + D-Glyceraldehyde 3-phosphate <=> D-Ribose 5-phosphate + D-Xylulose 5-phosphate (R01641, EC 2.2.1.1). Catalysed by transketolase: C7H62_2015, C7H62_2016.
Step 4: D-Xylulose 5-phosphate <=> D-Ribulose 5-phosphate. D-Ribulose 5-phosphate <=> D-Xylulose 5-phosphate (R01529, EC 5.1.3.1). Catalysed by ribulose-phosphate 3-epimerase: C7H62_0655.
Step 5: D-Ribulose 5-phosphate <=> D-Ribose 5-phosphate. D-Ribose 5-phosphate <=> D-Ribulose 5-phosphate (R01056, EC 5.3.1.6). Catalysed by ribose 5-phosphate isomerase B: C7H62_1109.

Assimilatory sulfate reduction, sulfate => H2S (module M00176, complete in this genome):
Step 1: Sulfate <=> Adenylyl sulfate. ATP + Sulfate <=> Diphosphate + Adenylyl sulfate (R00529, EC 2.7.7.4). Catalysed by sulfate adenylyltransferase subunit 1: C7H62_1069; sulfate adenylyltransferase subunit 2: C7H62_1070.
Step 2: Adenylyl sulfate <=> 3'-Phosphoadenylyl sulfate. ATP + Adenylyl sulfate <=> ADP + 3'-Phosphoadenylyl sulfate (R00509, EC 2.7.1.25). Catalysed by adenylylsulfate kinase: C7H62_1071.
Step 3: 3'-Phosphoadenylyl sulfate <=> Sulfite. Thioredoxin + 3'-Phosphoadenylyl sulfate <=> Thioredoxin disulfide + Sulfite + Adenosine 3',5'-bisphosphate (R02021, EC 1.8.4.8). Catalysed by phosphoadenosine phosphosulfate reductase: C7H62_0592, C7H62_1824.
Step 4: Sulfite <=> Hydrogen sulfide. Hydrogen sulfide + 3 NADP+ + 3 H2O <=> Sulfite + 3 NADPH + 3 H+ (R00858, EC 1.8.1.2). Catalysed by sulfite reductase (NADPH) flavoprotein alpha-component: C7H62_1232. Alternatively: Hydrogen sulfide + 6 Oxidized ferredoxin + 3 H2O <=> Sulfite + 6 Reduced ferredoxin + 6 H+ (R00859, EC 1.8.7.1). Catalysed by sulfite reductase (ferredoxin): C7H62_0591.

CAM (Crassulacean acid metabolism), dark (module M00168, complete in this genome):
Step 1: Phosphoenolpyruvate + CO2 <=> Oxaloacetate. Orthophosphate + Oxaloacetate <=> H2O + Phosphoenolpyruvate + CO2 (R00345, EC 4.1.1.31). Catalysed by phosphoenolpyruvate carboxylase: C7H62_0631.
Step 2: Oxaloacetate <=> (S)-Malate. (S)-Malate + NAD+ <=> Oxaloacetate + NADH + H+ (R00342, EC 1.1.1.37). Catalysed by malate dehydrogenase: C7H62_1731.

Reductive pentose phosphate cycle (Calvin cycle) (module M00165, partly present):
Step 1: CO2 + D-Ribulose 1,5-bisphosphate <=> 3-Phospho-D-glycerate. Reaction R00024.
Step 2: 3-Phospho-D-glycerate <=> 3-Phospho-D-glyceroyl phosphate. ATP + 3-Phospho-D-glycerate <=> ADP + 3-Phospho-D-glyceroyl phosphate (R01512, EC 2.7.2.3). Catalysed by phosphoglycerate kinase: C7H62_1087.
Step 3: 3-Phospho-D-glyceroyl phosphate <=> D-Glyceraldehyde 3-phosphate. D-Glyceraldehyde 3-phosphate + Orthophosphate + NAD+ <=> 3-Phospho-D-glyceroyl phosphate + NADH + H+ (R01061, EC 1.2.1.12). Catalysed by glyceraldehyde 3-phosphate dehydrogenase (phosphorylating): C7H62_0010, C7H62_1617, C7H62_2395.
Step 4: D-Glyceraldehyde 3-phosphate <=> Glycerone phosphate (R01015, EC 5.3.1.1). Catalysed by triosephosphate isomerase (TIM): C7H62_1758.
Step 5: D-Glyceraldehyde 3-phosphate + Glycerone phosphate <=> D-Fructose 1,6-bisphosphate. D-Fructose 1,6-bisphosphate <=> Glycerone phosphate + D-Glyceraldehyde 3-phosphate (R01068, EC 4.1.2.13). Catalysed by fructose-bisphosphate aldolase, class II: C7H62_0646.
Step 6: D-Fructose 1,6-bisphosphate <=> D-Fructose 6-phosphate. D-Fructose 1,6-bisphosphate + H2O <=> D-Fructose 6-phosphate + Orthophosphate (R00762, EC 3.1.3.11). Catalysed by fructose-1,6-bisphosphatase I: C7H62_1328.
Step 7: D-Fructose 6-phosphate + D-Glyceraldehyde 3-phosphate <=> D-Erythrose 4-phosphate + D-Xylulose 5-phosphate. Reaction R01067 (C7H62_2015, C7H62_2016), as in step 1 of module M00007.
Step 8: D-Erythrose 4-phosphate + Glycerone phosphate <=> Sedoheptulose 1,7-bisphosphate. Sedoheptulose 1,7-bisphosphate <=> Glycerone phosphate + D-Erythrose 4-phosphate (R01829, EC 4.1.2.13). Catalysed by fructose-bisphosphate aldolase, class II: C7H62_0646.
Step 9: From the product of step 7: D-Erythrose 4-phosphate + D-Fructose 6-phosphate <=> Sedoheptulose 7-phosphate + D-Glyceraldehyde 3-phosphate. Reaction R08575 (C7H62_2671), as in step 2 of module M00007.
Step 10: From the product of step 8: Sedoheptulose 1,7-bisphosphate <=> Sedoheptulose 7-phosphate. Reaction R01845.
Step 11: Sedoheptulose 7-phosphate + D-Glyceraldehyde 3-phosphate <=> D-Ribose 5-phosphate + D-Xylulose 5-phosphate. Reaction R01641 (C7H62_2015, C7H62_2016), as in step 3 of module M00007.
Step 12: D-Ribose 5-phosphate <=> D-Ribulose 5-phosphate. Reaction R01056 (C7H62_1109), as in step 5 of module M00007.
Step 13: From the product of step 11: D-Xylulose 5-phosphate <=> D-Ribulose 5-phosphate. Reaction R01529 (C7H62_0655), as in step 4 of module M00007.
Step 14: D-Ribulose 5-phosphate <=> D-Ribulose 1,5-bisphosphate. Reaction R01523.

Reductive citrate cycle (Arnon-Buchanan cycle) (module M00173, partly present):
Step 1: Acetyl-CoA <=> Pyruvate. Reaction R01196 or R10866.
Step 2: Pyruvate <=> Phosphoenolpyruvate. ATP + Pyruvate + H2O <=> AMP + Phosphoenolpyruvate + Orthophosphate (R00199, EC 2.7.9.2). Catalysed by pyruvate, water dikinase: C7H62_2449.
Step 3: Phosphoenolpyruvate <=> Oxaloacetate. Reaction R00345 (C7H62_0631), as in step 1 of module M00168.
* Alternative to steps 2-3: Pyruvate <=> Oxaloacetate. ATP + Pyruvate + HCO3- <=> ADP + Orthophosphate + Oxaloacetate (R00344, EC 6.4.1.1). Catalysed by pyruvate carboxylase subunit A: C7H62_2252.
Step 4: Oxaloacetate <=> (S)-Malate. Reaction R00342 (C7H62_1731), as in step 2 of module M00168.
Step 5: (S)-Malate <=> Fumarate. (S)-Malate <=> Fumarate + H2O (R01082, EC 4.2.1.2). Catalysed by fumarate hydratase, class II: C7H62_2567.
Step 6: Fumarate <=> Succinate. Quinone + Succinate <=> Hydroquinone + Fumarate (R02164, EC 1.3.5.1). Catalysed by succinate dehydrogenase flavoprotein subunit: C7H62_0886; succinate dehydrogenase iron-sulfur subunit: C7H62_0884; succinate dehydrogenase cytochrome b subunit: C7H62_0887.
Step 7: Succinate <=> Succinyl-CoA. ATP + Succinate + CoA <=> ADP + Orthophosphate + Succinyl-CoA (R00405, EC 6.2.1.5). Catalysed by succinyl-CoA synthetase alpha subunit: C7H62_2489; succinyl-CoA synthetase beta subunit: C7H62_1823.
Step 8: Succinyl-CoA <=> 2-Oxoglutarate. Reaction R01197.
Step 9: 2-Oxoglutarate <=> Isocitrate. Isocitrate + NADP+ <=> 2-Oxoglutarate + CO2 + NADPH + H+ (R00267, EC 1.1.1.42). Catalysed by isocitrate dehydrogenase: C7H62_2037.
Step 10: Isocitrate <=> cis-Aconitate. Isocitrate <=> cis-Aconitate + H2O (R01900, EC 4.2.1.3). Catalysed by aconitate hydratase: C7H62_2003; aconitate hydratase 2 / 2-methylisocitrate dehydratase: C7H62_2002.
Step 11: cis-Aconitate <=> Citrate. Citrate <=> cis-Aconitate + H2O (R01325, EC 4.2.1.3). Catalysed by aconitate hydratase: C7H62_2003; aconitate hydratase 2 / 2-methylisocitrate dehydratase: C7H62_2002.
Step 12: Citrate <=> (3S)-Citryl-CoA. Reaction R01322.
Step 13: (3S)-Citryl-CoA <=> Oxaloacetate + Acetyl-CoA. Reaction R00354.

Pentose phosphate pathway (Pentose phosphate cycle) (module M00004, partly present):
Step 1: beta-D-Glucose 6-phosphate <=> D-Glucono-1,5-lactone 6-phosphate. Reaction R02736 or R10907.
Step 2: D-Glucono-1,5-lactone 6-phosphate <=> 6-Phospho-D-gluconate. Reaction R02035.
Step 3: 6-Phospho-D-gluconate <=> D-Ribulose 5-phosphate. Reaction R01528 or R10221.
Step 4: D-Ribulose 5-phosphate <=> D-Xylulose 5-phosphate. Reaction R01529 (C7H62_0655), as in step 4 of module M00007.
Step 5: From the product of step 3: D-Ribulose 5-phosphate <=> D-Ribose 5-phosphate. Reaction R01056 (C7H62_1109), as in step 5 of module M00007.
Step 6: D-Ribose 5-phosphate + D-Xylulose 5-phosphate <=> Sedoheptulose 7-phosphate + D-Glyceraldehyde 3-phosphate. Reaction R01641 (C7H62_2015, C7H62_2016), as in step 3 of module M00007.
Step 7: Sedoheptulose 7-phosphate + D-Glyceraldehyde 3-phosphate <=> D-Erythrose 4-phosphate + D-Fructose 6-phosphate. Reaction R08575 (C7H62_2671), as in step 2 of module M00007.
Step 8: D-Erythrose 4-phosphate + D-Xylulose 5-phosphate <=> D-Fructose 6-phosphate + D-Glyceraldehyde 3-phosphate. Reaction R01067 (C7H62_2015, C7H62_2016), as in step 1 of module M00007.
Step 9: D-Fructose 6-phosphate <=> alpha-D-Glucose 6-phosphate. alpha-D-Glucose 6-phosphate <=> D-Fructose 6-phosphate (R13199, EC 5.3.1.9). Catalysed by glucose-6-phosphate isomerase: C7H62_1301.
Step 10: alpha-D-Glucose 6-phosphate <=> beta-D-Glucose 6-phosphate (R02739, EC 5.3.1.9). Catalysed by glucose-6-phosphate isomerase: C7H62_1301.

Methylcitrate cycle (module M00982, partly present):
Step 1: Oxaloacetate + Propanoyl-CoA <=> 2-Methylcitrate. Reaction R00931.
Step 2: 2-Methylcitrate <=> 2-Methyl-trans-aconitate. Reaction R11263.
Step 3: 2-Methyl-trans-aconitate <=> (Z)-But-2-ene-1,2,3-tricarboxylate. Reaction R11264.
Step 4: (Z)-But-2-ene-1,2,3-tricarboxylate <=> (2S,3R)-3-Hydroxybutane-1,2,3-tricarboxylate. (2S,3R)-3-Hydroxybutane-1,2,3-tricarboxylate <=> (Z)-But-2-ene-1,2,3-tricarboxylate + H2O (R04425, EC 4.2.1.99). Catalysed by aconitate hydratase 2 / 2-methylisocitrate dehydratase: C7H62_2002; aconitate hydratase A / 2-methylisocitrate dehydratase: C7H62_2003.
Step 5: (2S,3R)-3-Hydroxybutane-1,2,3-tricarboxylate <=> Succinate. (2S,3R)-3-Hydroxybutane-1,2,3-tricarboxylate <=> Pyruvate + Succinate (R00409, EC 4.1.3.30). Catalysed by isocitrate/methylisocitrate lyase: C7H62_2574.
Step 6: Succinate <=> Fumarate. Reaction R02164 (C7H62_0886, C7H62_0884, C7H62_0887), as in step 6 of module M00173.
Step 7: Fumarate <=> (S)-Malate. Reaction R01082 (C7H62_2567), as in step 5 of module M00173.
Step 8: (S)-Malate <=> Oxaloacetate. Reaction R00342 (C7H62_1731), as in step 2 of module M00168. Alternatively: (S)-Malate + Quinone <=> Oxaloacetate + Hydroquinone (R00361, EC 1.1.5.4). Catalysed by malate dehydrogenase (quinone): C7H62_2685.

Further reactions:
* Acetyl-CoA <=> Malonyl-CoA. ATP + Acetyl-CoA + HCO3- <=> ADP + Orthophosphate + Malonyl-CoA (R00742, EC 6.4.1.2). Catalysed by acetyl-CoA carboxylase, biotin carboxylase subunit: C7H62_1137; acetyl-CoA carboxylase carboxyl transferase subunit alpha: C7H62_2020; acetyl-CoA carboxylase carboxyl transferase subunit beta: C7H62_0647; acetyl-CoA carboxylase biotin carboxyl carrier protein: C7H62_1136.
* Propanoyl-CoA <=> (S)-Methylmalonyl-CoA. ATP + Propanoyl-CoA + HCO3- <=> ADP + Orthophosphate + (S)-Methylmalonyl-CoA (R01859, EC 6.4.1.3). Catalysed by propionyl-CoA carboxylase beta subunit: C7H62_2251.
* (S)-Methylmalonyl-CoA <=> (R)-Methylmalonyl-CoA. (R)-Methylmalonyl-CoA <=> (S)-Methylmalonyl-CoA (R02765, EC 5.1.99.1). Catalysed by methylmalonyl-CoA/ethylmalonyl-CoA epimerase: C7H62_1130.
* (R)-Methylmalonyl-CoA <=> Succinyl-CoA (R00833, EC 5.4.99.2). Catalysed by methylmalonyl-CoA mutase: C7H62_0207, C7H62_0209.
* (S)-3-Hydroxybutanoyl-CoA <=> Acetoacetyl-CoA. (S)-3-Hydroxybutanoyl-CoA + NAD+ <=> Acetoacetyl-CoA + NADH + H+ (R01975, EC 1.1.1.35). Catalysed by 3-hydroxyacyl-CoA dehydrogenase: C7H62_0125.
* Acetoacetyl-CoA <=> Acetyl-CoA. 2 Acetyl-CoA <=> CoA + Acetoacetyl-CoA (R00238, EC 2.3.1.16, 2.3.1.9). Catalysed by acetyl-CoA C-acetyltransferase: C7H62_2362; acetyl-CoA acyltransferase: C7H62_0126.
* 2-Hydroxymuconate semialdehyde <=> 2-Hydroxymuconate. 2-Hydroxymuconate semialdehyde + NAD+ + H2O <=> 2-Hydroxymuconate + NADH + H+ (R02762, EC 1.2.1.85). Catalysed by aminomuconate-semialdehyde/2-hydroxymuconate-6-semialdehyde dehydrogenase: C7H62_1604.
* 2-Hydroxy-5-methyl-cis,cis-muconic semialdehyde <=> 2-Hydroxy-5-methyl-cis,cis-muconate. 2-Hydroxy-5-methyl-cis,cis-muconic semialdehyde + NAD+ + H2O <=> 2-Hydroxy-5-methyl-cis,cis-muconate + NADH + H+ (R05353, EC 1.2.1.85). Catalysed by aminomuconate-semialdehyde/2-hydroxymuconate-6-semialdehyde dehydrogenase: C7H62_1604.
* (2S)-Ethylmalonyl-CoA <=> (2R)-Ethylmalonyl-CoA (R09979, EC 5.1.99.1). Catalysed by methylmalonyl-CoA/ethylmalonyl-CoA epimerase: C7H62_1130.
* Oxaloacetate + Acetyl-CoA <=> Citrate. Citrate + CoA <=> Acetyl-CoA + H2O + Oxaloacetate (R00351, EC 2.3.3.1). Catalysed by citrate synthase: C7H62_1705.
* Isocitrate <=> Oxalosuccinate. Isocitrate + NADP+ <=> Oxalosuccinate + NADPH + H+ (R01899, EC 1.1.1.42). Catalysed by isocitrate dehydrogenase: C7H62_2037.
* Oxalosuccinate <=> 2-Oxoglutarate. Oxalosuccinate <=> 2-Oxoglutarate + CO2 (R00268, EC 1.1.1.42). Catalysed by isocitrate dehydrogenase: C7H62_2037.
* 2-Oxoglutarate <=> L-Glutamate. L-Glutamate + NADP+ + H2O <=> 2-Oxoglutarate + Ammonia + NADPH + H+ (R00248, EC 1.4.1.13, 1.4.1.4). Catalysed by glutamate dehydrogenase (NADP+): C7H62_1253; glutamate synthase (NADPH) large chain: C7H62_0628; glutamate synthase (NADPH) small chain: C7H62_0627.
* 5-Oxopentanoate <=> Glutarate. 5-Oxopentanoate + NAD+ + H2O <=> Glutarate + NADH + H+ (R02401, EC 1.2.1.20). Catalysed by succinate-semialdehyde dehydrogenase / glutarate-semialdehyde dehydrogenase: C7H62_0200.
* Glutaryl-CoA <=> Crotonoyl-CoA. Glutaryl-CoA + Electron-transferring flavoprotein <=> Crotonoyl-CoA + Reduced electron-transferring flavoprotein + CO2 (R02488, EC 1.3.8.6). Catalysed by glutaryl-CoA dehydrogenase: C7H62_0791.
* L-2-Aminoadipate 6-semialdehyde <=> L-2-Aminoadipate (R13037). Catalysed by L-aminoadipate-semialdehyde dehydrogenase: C7H62_1199.
* Glycine <=> L-Serine. 5,10-Methylenetetrahydrofolate + Glycine + H2O <=> Tetrahydrofolate + L-Serine (R00945, EC 2.1.2.1). Catalysed by glycine hydroxymethyltransferase: C7H62_2677.
* D-Glycerate <=> 2-Phospho-D-glycerate. D-Glycerate + ATP <=> 2-Phospho-D-glycerate + ADP (R08572, EC 2.7.1.165). Catalysed by glycerate 2-kinase: C7H62_2308.
* 2-Phospho-D-glycerate <=> Phosphoenolpyruvate. 2-Phospho-D-glycerate <=> Phosphoenolpyruvate + H2O (R00658, EC 4.2.1.11). Catalysed by enolase 1/2/3: C7H62_1704.
* 2-Hydroxy-6-ketononatrienedioate <=> 2-Hydroxy-2,4-pentadienoate. 2-Hydroxy-6-ketononatrienedioate + H2O <=> 2-Hydroxy-2,4-pentadienoate + Fumarate (R06789, EC 3.7.1.14). Catalysed by 2-hydroxy-6-oxonona-2,4-dienedioate hydrolase: C7H62_0672.
* Phenylacetyl-CoA <=> 2-(1,2-Epoxy-1,2-dihydrophenyl)acetyl-CoA. Phenylacetyl-CoA + Oxygen + NADPH + H+ <=> 2-(1,2-Epoxy-1,2-dihydrophenyl)acetyl-CoA + H2O + NADP+ (R09838, EC 1.14.13.149). Catalysed by ring-1,2-phenylacetyl-CoA epoxidase subunit PaaE: C7H62_1038.
* (3S)-3-Hydroxyadipyl-CoA <=> 3-Oxoadipyl-CoA. (3S)-3-Hydroxyadipyl-CoA + NAD+ <=> 3-Oxoadipyl-CoA + NADH + H+ (R06941, EC 1.1.1.157). Catalysed by 3-hydroxybutyryl-CoA dehydrogenase: C7H62_2695.
* 3-Oxoadipyl-CoA <=> Succinyl-CoA. Succinyl-CoA + Acetyl-CoA <=> CoA + 3-Oxoadipyl-CoA (R00829, EC 2.3.1.16). Catalysed by acetyl-CoA acyltransferase: C7H62_0126.
* Acetate <=> Acetyl-CoA. ATP + Acetate + CoA <=> AMP + Diphosphate + Acetyl-CoA (R00235, EC 6.2.1.1). Catalysed by acetyl-CoA synthetase: C7H62_2227.
* 10-Formyltetrahydrofolate <=> 5,10-Methenyltetrahydrofolate. 5,10-Methenyltetrahydrofolate + H2O <=> 10-Formyltetrahydrofolate + H+ (R01655, EC 3.5.4.9). Catalysed by methylenetetrahydrofolate dehydrogenase (NADP+) / methenyltetrahydrofolate cyclohydrolase: C7H62_1714.
* 5,10-Methenyltetrahydrofolate <=> 5,10-Methylenetetrahydrofolate. 5,10-Methylenetetrahydrofolate + NADP+ <=> 5,10-Methenyltetrahydrofolate + NADPH (R01220, EC 1.5.1.5). Catalysed by methylenetetrahydrofolate dehydrogenase (NADP+) / methenyltetrahydrofolate cyclohydrolase: C7H62_1714.
* 5,10-Methylenetetrahydrofolate <=> 5-Methyltetrahydrofolate. 5-Methyltetrahydrofolate + NAD+ <=> 5,10-Methylenetetrahydrofolate + NADH + H+ (R07168, EC 1.5.1.54). Catalysed by methylenetetrahydrofolate reductase (NADH): C7H62_0583.
* (2R)-3-Sulfolactate <=> 3-Sulfopyruvate. (2R)-3-Sulfolactate + NAD+ <=> 3-Sulfopyruvate + NADH + H+ (R07136, EC 1.1.1.37). Catalysed by malate dehydrogenase: C7H62_1731.
* L-Aspartate <=> 4-Phospho-L-aspartate. ATP + L-Aspartate <=> ADP + 4-Phospho-L-aspartate (R00480, EC 2.7.2.4). Catalysed by aspartate kinase: C7H62_0890, C7H62_1330; bifunctional aspartokinase / homoserine dehydrogenase 1: C7H62_0595, C7H62_2348.
* 4-Phospho-L-aspartate <=> L-Aspartate 4-semialdehyde. L-Aspartate 4-semialdehyde + Orthophosphate + NADP+ <=> 4-Phospho-L-aspartate + NADPH + H+ (R02291, EC 1.2.1.11). Catalysed by aspartate-semialdehyde dehydrogenase: C7H62_1153.
* D-Fructose 6-phosphate <=> D-Fructose 1,6-bisphosphate. ATP + D-Fructose 6-phosphate <=> ADP + D-Fructose 1,6-bisphosphate (R00756, EC 2.7.1.11). Catalysed by 6-phosphofructokinase 1: C7H62_2394.
* Oxaloacetate <=> Phosphoenolpyruvate. ATP + Oxaloacetate <=> ADP + Phosphoenolpyruvate + CO2 (R00341, EC 4.1.1.49). Catalysed by phosphoenolpyruvate carboxykinase (ATP): C7H62_0814.
* (S)-Malate <=> Pyruvate + CO2. (S)-Malate + NADP+ <=> Pyruvate + CO2 + NADPH + H+ (R00216, EC 1.1.1.40). Catalysed by malate dehydrogenase (oxaloacetate-decarboxylating)(NADP+): C7H62_1439.
* Acetaldehyde <=> Acetate. Acetaldehyde + NAD+ + H2O <=> Acetate + NADH + H+ (R00710, EC 1.2.1.3). Catalysed by aldehyde dehydrogenase (NAD+): C7H62_2624.
* Acetaldehyde <=> Acetate. Acetaldehyde + NADP+ + H2O <=> Acetate + NADPH + H+ (R00711, EC 1.2.1.-). Catalysed by aldehyde dehydrogenase: C7H62_2216.
* Succinate + 2-Hydroxy-2,4-pentadienoate <=> 2-Hydroxy-6-oxonona-2,4-diene-1,9-dioate. 2-Hydroxy-2,4-pentadienoate + Succinate <=> 2-Hydroxy-6-oxonona-2,4-diene-1,9-dioate + H2O (R02603, EC 3.7.1.14). Catalysed by 2-hydroxy-6-oxonona-2,4-dienedioate hydrolase: C7H62_0672.
* Fumarate + Acetoacetate <=> 4-Fumarylacetoacetate. Acetoacetate + Fumarate <=> 4-Fumarylacetoacetate + H2O (R01364, EC 3.7.1.2). Catalysed by fumarylacetoacetase: C7H62_2678.
* (S)-Malate <=> Glyoxylate. (S)-Malate + CoA <=> Acetyl-CoA + H2O + Glyoxylate (R00472, EC 2.3.3.9). Catalysed by malate synthase: C7H62_2575.
* Pyruvate <=> Phosphoenolpyruvate. ATP + Pyruvate <=> ADP + Phosphoenolpyruvate (R00200, EC 2.7.1.40). Catalysed by pyruvate kinase: C7H62_1186.
* Pyruvate <=> Acetyl-CoA. Pyruvate + CoA + NAD+ <=> Acetyl-CoA + CO2 + NADH + H+ (R00209, EC 1.2.1.104). Catalysed by pyruvate dehydrogenase E1 component subunit alpha: C7H62_0380; pyruvate dehydrogenase E1 component subunit beta: C7H62_1512; dihydrolipoyl dehydrogenase: C7H62_2287, C7H62_2647; pyruvate dehydrogenase E2 component (dihydrolipoyllysine-residue acetyltransferase): C7H62_0379.
* Succinate semialdehyde <=> Succinate. Succinate semialdehyde + NAD+ + H2O <=> Succinate + NADH + H+ (R00713, EC 1.2.1.16). Catalysed by succinate-semialdehyde dehydrogenase / glutarate-semialdehyde dehydrogenase: C7H62_0200.
* Succinate semialdehyde <=> Succinate. Succinate semialdehyde + NADP+ + H2O <=> Succinate + NADPH + H+ (R00714, EC 1.2.1.16, 1.2.1.79). Catalysed by succinate-semialdehyde dehydrogenase / glutarate-semialdehyde dehydrogenase: C7H62_0200.
* (S)-3-Hydroxybutanoyl-CoA <=> Acetoacetyl-CoA. (S)-3-Hydroxybutanoyl-CoA + NADP+ <=> Acetoacetyl-CoA + NADPH + H+ (R01976, EC 1.1.1.157). Catalysed by 3-hydroxybutyryl-CoA dehydrogenase: C7H62_2695.
* L-Glutamate <=> L-Glutamine. 2 L-Glutamate + NADP+ <=> L-Glutamine + 2-Oxoglutarate + NADPH + H+ (R00114, EC 1.4.1.13). Catalysed by glutamate synthase (NADPH) large chain: C7H62_0628; glutamate synthase (NADPH) small chain: C7H62_0627.
* 2-Oxoglutarate <=> Succinyl-CoA. 2-Oxoglutarate + CoA + NAD+ <=> Succinyl-CoA + CO2 + NADH + H+ (R08549, EC 1.2.1.105). Catalysed by 2-oxoglutarate dehydrogenase E1 component: C7H62_1381; dihydrolipoyl dehydrogenase: C7H62_2287, C7H62_2647; 2-oxoglutarate dehydrogenase E2 component (dihydrolipoamide succinyltransferase): C7H62_1383, C7H62_1890.
* L-Glutamate <=> L-Glutamyl-tRNA(Glu). tRNA(Glu) + L-Glutamate + ATP <=> L-Glutamyl-tRNA(Glu) + Diphosphate + AMP (R05578, EC 6.1.1.17). Catalysed by glutamyl-tRNA synthetase: C7H62_1097.
* L-Glutamyl-tRNA(Glu) <=> (S)-4-Amino-5-oxopentanoate. L-Glutamyl-tRNA(Glu) + NADPH + H+ <=> (S)-4-Amino-5-oxopentanoate + tRNA(Glu) + NADP+ (R04109, EC 1.2.1.70). Catalysed by glutamyl-tRNA reductase: C7H62_0982.
* (S)-4-Amino-5-oxopentanoate <=> 5-Aminolevulinate. 5-Aminolevulinate <=> (S)-4-Amino-5-oxopentanoate (R02272, EC 5.4.3.8). Catalysed by glutamate-1-semialdehyde 2,1-aminomutase: C7H62_0412.
* 5-Aminolevulinate <=> Porphobilinogen. 2 5-Aminolevulinate <=> Porphobilinogen + 2 H2O (R00036, EC 4.2.1.24). Catalysed by porphobilinogen synthase: C7H62_0989.
* Porphobilinogen <=> Hydroxymethylbilane. 4 Porphobilinogen + H2O <=> Hydroxymethylbilane + 4 Ammonia (R00084, EC 2.5.1.61). Catalysed by hydroxymethylbilane synthase: C7H62_0983.
* Hydroxymethylbilane <=> Uroporphyrinogen III. Hydroxymethylbilane <=> Uroporphyrinogen III + H2O (R03165, EC 4.2.1.75). Catalysed by uroporphyrinogen-III synthase: C7H62_0813.
* Uroporphyrinogen III <=> Precorrin 2. 2 S-Adenosyl-L-methionine + Uroporphyrinogen III <=> 2 S-Adenosyl-L-homocysteine + Precorrin 2 (R03194, EC 2.1.1.107). Catalysed by uroporphyrin-III C-methyltransferase: C7H62_0590.
* Isocitrate <=> Glyoxylate. Isocitrate <=> Succinate + Glyoxylate (R00479, EC 4.1.3.1). Catalysed by isocitrate/methylisocitrate lyase: C7H62_2574.
* 3-Phospho-D-glycerate <=> 3-Phosphonooxypyruvate. 3-Phospho-D-glycerate + NAD+ <=> 3-Phosphonooxypyruvate + NADH + H+ (R01513, EC 1.1.1.95). Catalysed by D-3-phosphoglycerate dehydrogenase / 2-oxoglutarate reductase: C7H62_1336, C7H62_2518.
* Glycerone phosphate <=> Methylglyoxal. Glycerone phosphate <=> Methylglyoxal + Orthophosphate (R01016, EC 4.2.3.3). Catalysed by methylglyoxal synthase: C7H62_2397.
* D-Ribose 5-phosphate <=> 5-Phospho-alpha-D-ribose 1-diphosphate. ATP + D-Ribose 5-phosphate <=> AMP + 5-Phospho-alpha-D-ribose 1-diphosphate (R01049, EC 2.7.6.1). Catalysed by ribose-phosphate pyrophosphokinase: C7H62_1348.
* L-Serine <=> O-Acetyl-L-serine. L-Serine + Acetyl-CoA <=> O-Acetyl-L-serine + CoA (R00586, EC 2.3.1.30). Catalysed by serine O-acetyltransferase: C7H62_0587, C7H62_1967.
* L-Serine <=> 5,10-Methylenetetrahydromethanopterin. L-Serine + 5,6,7,8-Tetrahydromethanopterin <=> 5,10-Methylenetetrahydromethanopterin + Glycine + H2O (R09099, EC 2.1.2.1). Catalysed by glycine hydroxymethyltransferase: C7H62_2677.
* 2-Phospho-D-glycerate <=> 3-Phospho-D-glycerate (R01518, EC 5.4.2.12). Catalysed by 2,3-bisphosphoglycerate-independent phosphoglycerate mutase: C7H62_0431.
* alpha-D-Glucose 6-phosphate <=> beta-D-Fructose 6-phosphate (R02740, EC 5.3.1.9). Catalysed by glucose-6-phosphate isomerase: C7H62_1301.
* Homogentisate <=> 4-Maleylacetoacetate. Homogentisate + Oxygen <=> 4-Maleylacetoacetate (R02519, EC 1.13.11.5). Catalysed by homogentisate 1,2-dioxygenase: C7H62_1296.
* L-Aspartate 4-semialdehyde <=> (2S,4S)-4-Hydroxy-2,3,4,5-tetrahydrodipicolinate. L-Aspartate 4-semialdehyde + Pyruvate <=> (2S,4S)-4-Hydroxy-2,3,4,5-tetrahydrodipicolinate + H2O (R10147, EC 4.3.3.7). Catalysed by 4-hydroxy-tetrahydrodipicolinate synthase: C7H62_2716.
* 3-Hydroxypimeloyl-CoA <=> 3-Oxopimeloyl-CoA. 3-Hydroxypimeloyl-CoA + NAD+ <=> 3-Oxopimeloyl-CoA + NADH + H+ (R05305, EC 1.1.1.35). Catalysed by 3-hydroxyacyl-CoA dehydrogenase: C7H62_0125.
* 3-Oxopimeloyl-CoA <=> Glutaryl-CoA. 3-Oxopimeloyl-CoA + CoA <=> Glutaryl-CoA + Acetyl-CoA (R05586, EC 2.3.1.16). Catalysed by acetyl-CoA acyltransferase: C7H62_0126.
* Ammonia <=> L-Glutamine. ATP + L-Glutamate + Ammonia <=> ADP + Orthophosphate + L-Glutamine (R00253, EC 6.3.1.2). Catalysed by glutamine synthetase: C7H62_1766, C7H62_1767.
* Acrylic acid <=> Acrylamide. Acrylic acid + Ammonia <=> Acrylamide + H2O (R05551, EC 3.5.1.4). Catalysed by amidase: C7H62_1901.
* 3'-Phosphoadenylyl sulfate <=> Adenylyl sulfate. 3'-Phosphoadenylyl sulfate + H2O <=> Adenylyl sulfate + Orthophosphate (R00508, EC 3.1.3.7). Catalysed by 3'(2'), 5'-bisphosphate nucleotidase: C7H62_1073; bifunctional oligoribonuclease and PAP phosphatase NrnA: C7H62_0233.
* O-Succinyl-L-homoserine + Hydrogen sulfide <=> L-Homocysteine + Succinate (R01288, EC 2.5.1.-). Catalysed by O-succinylhomoserine sulfhydrylase: C7H62_0594.
* Thiosulfate <=> Sulfite. Thiosulfate + Cyanide ion <=> Sulfite + Thiocyanate (R01931, EC 2.8.1.1). Catalysed by thiosulfate/3-mercaptopyruvate sulfurtransferase: C7H62_2418.
* UDP-glucose <=> UDP-glucuronate. UDP-glucose + H2O + 2 NAD+ <=> UDP-glucuronate + 2 NADH + 2 H+ (R00286, EC 1.1.1.22). Catalysed by UDPglucose 6-dehydrogenase: C7H62_1049.
* O-Phospho-L-serine <=> L-Serine. O-Phospho-L-serine + H2O <=> L-Serine + Orthophosphate (R00582, EC 3.1.3.3). Catalysed by phosphoserine phosphatase: C7H62_2408.
* Ethanol <=> Acetaldehyde. Ethanol + NADP+ <=> Acetaldehyde + NADPH + H+ (R00746, EC 1.1.1.2). Catalysed by alcohol/geraniol dehydrogenase (NADP+): C7H62_2232.
* D-Fructose 1-phosphate <=> Glycerone phosphate. D-Fructose 1-phosphate <=> Glycerone phosphate + D-Glyceraldehyde (R02568, EC 4.1.2.13). Catalysed by fructose-bisphosphate aldolase, class II: C7H62_0646.
* D-Glucose 1-phosphate <=> alpha-D-Glucose. D-Glucose 1-phosphate + H2O <=> alpha-D-Glucose + Orthophosphate (R00947, EC 3.1.3.10). Catalysed by glucose-1-phosphatase: C7H62_2727.
* D-Glucose 1-phosphate <=> alpha-D-Glucose 6-phosphate (R00959, EC 5.4.2.2). Catalysed by phosphoglucomutase: C7H62_0113.
* Pyridoxamine <=> Pyridoxal. Pyridoxamine + H2O + Oxygen <=> Pyridoxal + Ammonia + Hydrogen peroxide (R01710, EC 1.4.3.5). Catalysed by pyridoxamine 5'-phosphate oxidase: C7H62_2313.
* Pyridoxine <=> Pyridoxal. Pyridoxine + Oxygen <=> Pyridoxal + Hydrogen peroxide (R01711, EC 1.4.3.5). Catalysed by pyridoxamine 5'-phosphate oxidase: C7H62_2313.
* L-Homoserine <=> O-Phospho-L-homoserine. ATP + L-Homoserine <=> ADP + O-Phospho-L-homoserine (R01771, EC 2.7.1.39). Catalysed by homoserine kinase: C7H62_2347.
* O-Phospho-L-homoserine <=> L-Threonine. O-Phospho-L-homoserine + H2O <=> L-Threonine + Orthophosphate (R01466, EC 4.2.3.1). Catalysed by threonine synthase: C7H62_2345.
* L-Threonine <=> Glycine. L-Threonine <=> Glycine + Acetaldehyde (R00751, EC 4.1.2.48). Catalysed by threonine aldolase: C7H62_2559.
* L-Homoserine <=> L-Aspartate 4-semialdehyde. L-Homoserine + NAD+ <=> L-Aspartate 4-semialdehyde + NADH + H+ (R01773, EC 1.1.1.3). Catalysed by bifunctional aspartokinase / homoserine dehydrogenase 1: C7H62_0595, C7H62_2348.
* L-Homoserine <=> L-Aspartate 4-semialdehyde. L-Homoserine + NADP+ <=> L-Aspartate 4-semialdehyde + NADPH + H+ (R01775, EC 1.1.1.3). Catalysed by bifunctional aspartokinase / homoserine dehydrogenase 1: C7H62_0595, C7H62_2348.
* LL-2,6-Diaminoheptanedioate <=> meso-2,6-Diaminoheptanedioate (R02735, EC 5.1.1.7). Catalysed by diaminopimelate epimerase: C7H62_0008.
* meso-2,6-Diaminoheptanedioate <=> L-Lysine. meso-2,6-Diaminoheptanedioate <=> L-Lysine + CO2 (R00451, EC 4.1.1.20). Catalysed by diaminopimelate decarboxylase: C7H62_1822.
* D-Allose 6-phosphate <=> D-Allulose 6-phosphate (R09030, EC 5.3.1.6). Catalysed by ribose 5-phosphate isomerase B: C7H62_1109.
* Geraniol <=> Geranial. Geraniol + NADP+ <=> Geranial + NADPH + H+ (R03581, EC 1.1.1.183). Catalysed by alcohol/geraniol dehydrogenase (NADP+): C7H62_2232.
* 3-Hydroxy-3-(4-methylpent-3-en-1-yl)glutaryl-CoA <=> 7-Methyl-3-oxo-6-octenoyl-CoA. 3-Hydroxy-3-(4-methylpent-3-en-1-yl)glutaryl-CoA <=> 7-Methyl-3-oxo-6-octenoyl-CoA + Acetate (R08090, EC 4.1.3.4). Catalysed by hydroxymethylglutaryl-CoA lyase: C7H62_1987.
* 7-Methyl-3-oxo-6-octenoyl-CoA <=> 5-Methylhex-4-enoyl-CoA + Acetyl-CoA. 7-Methyl-3-oxo-6-octenoyl-CoA + CoA <=> 5-Methylhex-4-enoyl-CoA + Acetyl-CoA (R08091, EC 2.3.1.16). Catalysed by acetyl-CoA acyltransferase: C7H62_0126.
* 5-Methyl-3-oxo-4-hexenoyl-CoA <=> 3-Methylcrotonyl-CoA. 5-Methyl-3-oxo-4-hexenoyl-CoA + CoA <=> 3-Methylcrotonyl-CoA + Acetyl-CoA (R08095, EC 2.3.1.16). Catalysed by acetyl-CoA acyltransferase: C7H62_0126.
* O-Phospho-L-serine <=> 3-Phosphonooxypyruvate. O-Phospho-L-serine + 2-Oxoglutarate <=> 3-Phosphonooxypyruvate + L-Glutamate (R04173, EC 2.6.1.52). Catalysed by phosphoserine aminotransferase: C7H62_2517.
* 2,3,4,5-Tetrahydrodipicolinate <=> (2S,4S)-4-Hydroxy-2,3,4,5-tetrahydrodipicolinate. 2,3,4,5-Tetrahydrodipicolinate + NAD+ + H2O <=> (2S,4S)-4-Hydroxy-2,3,4,5-tetrahydrodipicolinate + NADH + H+ (R04198, EC 1.17.1.8). Catalysed by 4-hydroxy-tetrahydrodipicolinate reductase: C7H62_0214.
* 2,3,4,5-Tetrahydrodipicolinate <=> (2S,4S)-4-Hydroxy-2,3,4,5-tetrahydrodipicolinate. 2,3,4,5-Tetrahydrodipicolinate + NADP+ + H2O <=> (2S,4S)-4-Hydroxy-2,3,4,5-tetrahydrodipicolinate + NADPH + H+ (R04199, EC 1.17.1.8). Catalysed by 4-hydroxy-tetrahydrodipicolinate reductase: C7H62_0214.
* 2,3,4,5-Tetrahydrodipicolinate <=> N-Succinyl-2-L-amino-6-oxoheptanedioate. Succinyl-CoA + 2,3,4,5-Tetrahydrodipicolinate + H2O <=> CoA + N-Succinyl-2-L-amino-6-oxoheptanedioate (R04365, EC 2.3.1.117). Catalysed by 2,3,4,5-tetrahydropyridine-2,6-dicarboxylate N-succinyltransferase: C7H62_1856.
* N-Succinyl-LL-2,6-diaminoheptanedioate <=> N-Succinyl-2-L-amino-6-oxoheptanedioate. N-Succinyl-LL-2,6-diaminoheptanedioate + 2-Oxoglutarate <=> N-Succinyl-2-L-amino-6-oxoheptanedioate + L-Glutamate (R04475, EC 2.6.1.17). Catalysed by acetylornithine/N-succinyldiaminopimelate aminotransferase: C7H62_0606, C7H62_1868.
* Chloroacetaldehyde <=> Chloroacetic acid. Chloroacetaldehyde + NAD+ + H2O <=> Chloroacetic acid + NADH + H+ (R05286, EC 1.2.1.3). Catalysed by aldehyde dehydrogenase (NAD+): C7H62_2624.
* trans-3-Chloroallyl aldehyde <=> trans-3-Chloroacrylic acid. trans-3-Chloroallyl aldehyde + H2O <=> trans-3-Chloroacrylic acid + 2 H+ (R05237, EC 1.2.1.3). Catalysed by aldehyde dehydrogenase (NAD+): C7H62_2624.
* cis-3-Chloroallyl aldehyde <=> cis-3-Chloroacrylic acid. cis-3-Chloroallyl aldehyde + H2O <=> cis-3-Chloroacrylic acid + 2 H+ (R05238, EC 1.2.1.3). Catalysed by aldehyde dehydrogenase (NAD+): C7H62_2624.
* Benzoylacetyl-CoA <=> Benzoyl-CoA. Benzoylacetyl-CoA + CoA <=> Benzoyl-CoA + Acetyl-CoA (R05506, EC 2.3.1.16). Catalysed by acetyl-CoA acyltransferase: C7H62_0126.
* 2-Phenylacetamide <=> Phenylacetic acid. 2-Phenylacetamide + H2O <=> Phenylacetic acid + Ammonia (R02540, EC 3.5.1.4). Catalysed by amidase: C7H62_1901.
* Benzamide <=> Benzoate. Benzamide + H2O <=> Benzoate + Ammonia (R05590, EC 3.5.1.4). Catalysed by amidase: C7H62_1901.
* Trinitrotoluene <=> 4-Hydroxylamino-2,6-dinitrotoluene. Trinitrotoluene + 2 NADPH + 2 H+ <=> 4-Hydroxylamino-2,6-dinitrotoluene + 2 NADP+ + H2O (R08014, EC 1.-.-.-). Catalysed by N-ethylmaleimide reductase: C7H62_2451.
* Trinitrotoluene <=> 4-Hydroxylamino-2,6-dinitrotoluene. Trinitrotoluene + 2 NADH + 2 H+ <=> 4-Hydroxylamino-2,6-dinitrotoluene + 2 NAD+ + H2O (R08017, EC 1.-.-.-). Catalysed by N-ethylmaleimide reductase: C7H62_2451.
* Trinitrotoluene <=> 2-Hydroxylamino-4,6-dinitrotoluene. Trinitrotoluene + 2 NADH + 2 H+ <=> 2-Hydroxylamino-4,6-dinitrotoluene + 2 NAD+ + H2O (R08042, EC 1.-.-.-). Catalysed by N-ethylmaleimide reductase: C7H62_2451.
* Nerol <=> cis-Citral. Nerol + NADP+ <=> cis-Citral + NADPH + H+ (R08083, EC 1.1.1.183). Catalysed by alcohol/geraniol dehydrogenase (NADP+): C7H62_2232.
* 3,24-Dioxocholest-4-en-26-oyl-CoA <=> 3-Oxochol-4-en-24-oyl-CoA. 3,24-Dioxocholest-4-en-26-oyl-CoA + CoA <=> 3-Oxochol-4-en-24-oyl-CoA + Propanoyl-CoA (R13467, EC 2.3.1.16). Catalysed by acetyl-CoA acyltransferase: C7H62_0126.
* 3,22-Dioxochol-4-en-24-oyl-CoA <=> 3-Oxopregnene-20-carboxyl-CoA. 3,22-Dioxochol-4-en-24-oyl-CoA + CoA <=> 3-Oxopregnene-20-carboxyl-CoA + Acetyl-CoA (R13471, EC 2.3.1.16). Catalysed by acetyl-CoA acyltransferase: C7H62_0126.
* 3-[(3aS,4S,5R,7aS)-5-Hydroxy-7a-methyl-1-oxooctahydro-1H-inden-4-yl]-3-oxopropanoyl-CoA <=> (3aS,4S,5R,7aS)-5-Hydroxy-7a-methyl-1-oxooctahydro-1H-indene-4-carboxyl-CoA + Acetyl-CoA. 3-[(3aS,4S,5R,7aS)-5-Hydroxy-7a-methyl-1-oxooctahydro-1H-inden-4-yl]-3-oxopropanoyl-CoA + CoA <=> (3aS,4S,5R,7aS)-5-Hydroxy-7a-methyl-1-oxooctahydro-1H-indene-4-carboxyl-CoA + Acetyl-CoA (R13479, EC 2.3.1.16). Catalysed by acetyl-CoA acyltransferase: C7H62_0126.
* 9-Carboxy-6-methyl-3,7-dioxononanoyl-CoA <=> 7-Carboxy-4-methyl-5-oxoheptanoyl-CoA. 9-Carboxy-6-methyl-3,7-dioxononanoyl-CoA + CoA <=> 7-Carboxy-4-methyl-5-oxoheptanoyl-CoA + Acetyl-CoA (R13483, EC 2.3.1.16). Catalysed by acetyl-CoA acyltransferase: C7H62_0126.

Modules complete in this genome:
* Pentose phosphate pathway, non-oxidative phase, fructose-6P => ribose-5P (M00007)
* Assimilatory sulfate reduction, sulfate => H2S (M00176)
* CAM (Crassulacean acid metabolism), dark (M00168)
